2_Group2_ENRICHMENT (AuReMe/MeneVal): pyrimidine deoxyribonucleotides de novo biosynthesis II
Organism: an organism or community that the file does not name
4 reactions and 2 genes.
The model file names no subsystems; reactions are grouped by the subsystem or pathway that their identifiers have in BiGG, VMH, KEGG or MetaCyc, so a group may be only a fragment of its pathway.

reaction | equation | compartment | EC | gene rule | PMID
RIBONUCLEOSIDE-TRIP-REDUCT-RXN: Anaerobic ribonucleoside-triphosphate reductase | formate + a ribonucleoside triphosphate + H+ => CO2 + H2O + a 2'-deoxyribonucleoside 5'-triphosphate | cytosol | - | c5337 | -
RXN0-723: Anaerobic ribonucleoside-triphosphate reductase | formate + CTP + H+ => CO2 + dCTP + H2O | cytosol | - | c5337 | -
DCTP-DEAM-RXN: Deoxycytidine triphosphate deaminase | H+ + dCTP + H2O => dUTP + ammonium | cytosol | - | c2592 | -
RXN0-724: Anaerobic ribonucleoside-triphosphate reductase | UTP + formate + H+ => H2O + dUTP + CO2 | cytosol | - | c5337 | -